A KEGG organism pathway
Organism: Pseudonocardia sp. HH130630-07 (Prokaryotes > Bacteria > Actinomycetota > Pseudonocardia)
Genes are placed on KEGG's reference pathway by orthology. The organism may not use every step.
Only part of this genome's gene assignments is listed here.

## Reaction sequence 1
(1) L-Valine <=> 3-Methyl-2-oxobutanoic acid. L-Valine + 2-Oxoglutarate <=> 3-Methyl-2-oxobutanoic acid + L-Glutamate (R01214, EC 2.6.1.42). Catalysed by branched-chain amino acid aminotransferase: AFB00_01420, AFB00_07585.
(2) 3-Methyl-2-oxobutanoic acid => 2-Dehydropantoate. 5,10-Methylenetetrahydrofolate + 3-Methyl-2-oxobutanoic acid + H2O <=> Tetrahydrofolate + 2-Dehydropantoate (R01226, EC 2.1.2.11). Catalysed by 3-methyl-2-oxobutanoate hydroxymethyltransferase: AFB00_01575.
(3) 2-Dehydropantoate <=> (R)-Pantoate. (R)-Pantoate + NADP+ <=> 2-Dehydropantoate + NADPH + H+ (R02472, EC 1.1.1.169). Catalysed by 2-dehydropantoate 2-reductase: AFB00_11065, AFB00_27745.
(4) New starting compound: L-Aspartate => beta-Alanine. L-Aspartate <=> beta-Alanine + CO2 (R00489, EC 4.1.1.11). Catalysed by aspartate 1-decarboxylase: AFB00_13005, AFB00_29595.
(5) (R)-Pantoate + beta-Alanine => Pantothenate. ATP + (R)-Pantoate + beta-Alanine <=> AMP + Diphosphate + Pantothenate (R02473, EC 6.3.2.1). Catalysed by pantoate--beta-alanine ligase: AFB00_13000.

## Reaction sequence 2
(1) Pantothenate => D-4'-Phosphopantothenate. ATP + Pantothenate <=> ADP + D-4'-Phosphopantothenate (R03018, EC 2.7.1.33). Catalysed by type I pantothenate kinase: AFB00_26375; type III pantothenate kinase: AFB00_13010.
(2) D-4'-Phosphopantothenate => (R)-4'-Phosphopantothenoyl-L-cysteine. CTP + D-4'-Phosphopantothenate + L-Cysteine <=> CMP + Diphosphate + (R)-4'-Phosphopantothenoyl-L-cysteine (R04231, EC 6.3.2.5). Catalysed by phosphopantothenoylcysteine decarboxylase / phosphopantothenate---cysteine ligase: AFB00_28280.
(3) (R)-4'-Phosphopantothenoyl-L-cysteine => Pantetheine 4'-phosphate. (R)-4'-Phosphopantothenoyl-L-cysteine <=> Pantetheine 4'-phosphate + CO2 (R03269, EC 4.1.1.36). Catalysed by phosphopantothenoylcysteine decarboxylase / phosphopantothenate---cysteine ligase: AFB00_28280.
(4) Pantetheine 4'-phosphate <=> Dephospho-CoA. ATP + Pantetheine 4'-phosphate <=> Diphosphate + Dephospho-CoA (R03035, EC 2.7.7.3). Catalysed by pantetheine-phosphate adenylyltransferase: AFB00_19945.
(5) Dephospho-CoA => CoA. ATP + Dephospho-CoA <=> ADP + CoA (R00130, EC 2.7.1.24). Catalysed by dephospho-CoA kinase: coaE (AFB00_23560).

## Further reactions
* 3-Aminopropanal => beta-Alanine. 3-Aminopropanal + NAD+ + H2O <=> beta-Alanine + NADH + H+ (R00904, EC 1.2.1.3). Catalysed by aldehyde dehydrogenase (NAD+): AFB00_24585, AFB00_27180.
* Pyruvate => (S)-2-Acetolactate. (S)-2-Acetolactate + CO2 <=> 2 Pyruvate (R00226, EC 2.2.1.6). Catalysed by acetolactate synthase I/II/III large subunit: AFB00_04130, AFB00_21630, AFB00_23290; acetolactate synthase I/III small subunit: AFB00_04125.
* (S)-2-Acetolactate => (R)-2,3-Dihydroxy-3-methylbutanoate. (R)-2,3-Dihydroxy-3-methylbutanoate + NADP+ <=> (S)-2-Acetolactate + NADPH + H+ (R04439, EC 1.1.1.86). Catalysed by ketol-acid reductoisomerase: AFB00_04120.
* (R)-2,3-Dihydroxy-3-methylbutanoate => 3-Methyl-2-oxobutanoic acid. (R)-2,3-Dihydroxy-3-methylbutanoate <=> 3-Methyl-2-oxobutanoic acid + H2O (R04441, EC 4.2.1.9). Catalysed by dihydroxy-acid dehydratase: AFB00_04140, AFB00_29030.
* 3-Ureidopropionate => beta-Alanine. 3-Ureidopropionate + H2O <=> beta-Alanine + CO2 + Ammonia (R00905, EC 3.5.1.6). Catalysed by beta-ureidopropionase / N-carbamoyl-L-amino-acid hydrolase: AFB00_27460.
* Pantetheine => Pantetheine 4'-phosphate. ATP + Pantetheine <=> ADP + Pantetheine 4'-phosphate (R02971, EC 2.7.1.33). Catalysed by type I pantothenate kinase: AFB00_26375; type III pantothenate kinase: AFB00_13010.
* N-((R)-Pantothenoyl)-L-cysteine => (R)-4'-Phosphopantothenoyl-L-cysteine. ATP + N-((R)-Pantothenoyl)-L-cysteine <=> ADP + (R)-4'-Phosphopantothenoyl-L-cysteine (R04391, EC 2.7.1.33). Catalysed by type I pantothenate kinase: AFB00_26375; type III pantothenate kinase: AFB00_13010.

This pathway is Pantothenate and CoA biosynthesis - Pseudonocardia sp. HH130630-07.
KEGG pathway phh00770
Class: Metabolism > Metabolism of cofactors and vitamins

## Modules complete in this genome
* Valine/isoleucine biosynthesis, pyruvate => valine / 2-oxobutanoate => isoleucine (M00019)
* Pantothenate biosynthesis, valine/L-aspartate => pantothenate (M00119)
* Coenzyme A biosynthesis, pantothenate => CoA (M00120)
